Pathway: Thiamine metabolism - Bifidobacterium catenulatum subsp. puerorum PV20-2
KEGG pathway bka00730
Organism: Bifidobacterium catenulatum subsp. puerorum PV20-2 (Prokaryotes > Bacteria > Actinomycetota > Bifidobacterium)
Derived from the reference map by orthology, which does not show that the pathway is active here.
Only part of this genome's gene assignments is listed here.
Class: Metabolism > Metabolism of cofactors and vitamins

[Reactions]
  Thiamine => Thiamin diphosphate. ATP + Thiamine <=> AMP + Thiamin diphosphate (R00619, EC 2.7.6.2). Catalysed by thiamine pyrophosphokinase: AH68_07295.
  Thiamine => 4-Amino-5-hydroxymethyl-2-methylpyrimidine + 5-(2-Hydroxyethyl)-4-methylthiazole. Thiamine + H2O <=> 4-Amino-5-hydroxymethyl-2-methylpyrimidine + 5-(2-Hydroxyethyl)-4-methylthiazole + H+ (R02133, EC 3.5.99.2). Catalysed by thiaminase (transcriptional activator TenA): AH68_06485.
  4-Amino-5-aminomethyl-2-methylpyrimidine => 4-Amino-5-hydroxymethyl-2-methylpyrimidine. 4-Amino-5-aminomethyl-2-methylpyrimidine + H2O <=> 4-Amino-5-hydroxymethyl-2-methylpyrimidine + Ammonia (R09993, EC 3.5.99.2). Catalysed by thiaminase (transcriptional activator TenA): AH68_06485.
  D-Glyceraldehyde 3-phosphate + Pyruvate => 1-Deoxy-D-xylulose 5-phosphate. Pyruvate + D-Glyceraldehyde 3-phosphate <=> 1-Deoxy-D-xylulose 5-phosphate + CO2 (R05636, EC 2.2.1.7). Catalysed by 1-deoxy-D-xylulose-5-phosphate synthase: AH68_02875.
  [Enzyme]-cysteine + L-Cysteine => [Enzyme]-S-sulfanylcysteine. [Enzyme]-cysteine + L-Cysteine <=> [Enzyme]-S-sulfanylcysteine + L-Alanine (R07460, EC 2.8.1.7). Catalysed by cysteine desulfurase: AH68_07245.
